PWY-8425 in an organism or community that the file does not name
Subsystem of GCA_000020225.1 (dienerlab/2026_strain_course), a genome-scale metabolic model of an organism or community that the file does not name. It holds 9 reactions and 1 gene.

reaction | equation | compartment | EC | gene rule | PMID
rxn06038_c0: (3R)-3-Hydroxyacyl-CoA:NADP+ oxidoreductase | NADP + (R)-3-Hydroxyacyl-CoA ⇌ H+ + NADPH + 3-Oxoacyl-CoA | cytosol | 1.1.1.36 | CP001071_1_997 | -
rxn11381_c0: 3_Hydroxybutyryl_CoA_reductase | NAD + M_3_Hydroxybutyryl_CoA ⇌ 2 H+ + NADH + Acetoacetyl-CoA | cytosol | 1.1.1.36 | CP001071_1_997 | -
rxn01453_c0: (R)-3-Hydroxybutanoyl-CoA:NADP+ oxidoreductase | H+ + NADPH + Acetoacetyl-CoA → NADP + (R)-3-Hydroxybutanoyl-CoA | cytosol | 1.1.1.36 | CP001071_1_997 | -
rxn03861_c0: (S)-3-Hydroxybutanoyl-CoA:NADP+ oxidoreductase | 2 H+ + NADPH + Acetoacetyl-CoA → NADP + 3-Hydroxybutanoyl-CoA | cytosol | 1.1.1.36 | CP001071_1_997 | -
rxn12767_c0: (3R)-3-Hydroxyacyl-CoA:NADP+ oxidoreductase | H+ + NADPH + 3-Oxodecanoyl-CoA ⇌ NADP + (R)-Hydroxydecanoyl-CoA | cytosol | 1.1.1.36 | CP001071_1_997 | -
rxn12768_c0: (R)-Hydroxyacyl-CoA:NADP oxidoreductase | H+ + NADPH + 3-Oxododecanoyl-CoA ⇌ NADP + (R)-3-Hydroxydodecanoyl-CoA | cytosol | 1.1.1.36 | CP001071_1_997 | -
rxn12769_c0: (3R)-3-Hydroxyacyl-CoA:NADP+ oxidoreductase | H+ + NADPH + 3-Oxotetradecanoyl-CoA ⇌ NADP + (R)-3-hydroxytetradecanoyl-coa | cytosol | 1.1.1.36 | CP001071_1_997 | -
rxn12770_c0: (3R)-3-Hydroxyacyl-CoA:NADP+ oxidoreductase | H+ + NADPH + 3-Oxohexanoyl-CoA ⇌ NADP + (R)-Hydroxyhexanoyl-CoA | cytosol | 1.1.1.36 | CP001071_1_997 | -
rxn12771_c0: (3R)-3-Hydroxyacyl-CoA:NADP+ oxidoreductase | H+ + NADPH + 3-Oxooctanoyl-CoA ⇌ NADP + (R)-Hydroxyoctanoyl-CoA | cytosol | 1.1.1.36 | CP001071_1_997 | -